Glyoxylate and dicarboxylate metabolism in Shewanella oneidensis
Subsystem of Shewanella_oneidensis_MR-1_SEED_model (cdanielmachado/carveme_paper), a genome-scale metabolic model of Shewanella oneidensis. It holds 14 reactions and 22 genes.
The model file names no subsystems; reactions are grouped by the subsystem or pathway that their identifiers have in BiGG, VMH, KEGG or MetaCyc, so a group may be only a fragment of its pathway.

1. Glycerate NAD plus oxidoreductase (rxn01280_c0), EC 1.1.1.60
   NAD + Glycerate ⇌ NADH + H+ + Tartronate semialdehyde  (cytosol_0)
   Genes: SO2771 or SO2771

2. Glycerate NADP plus oxidoreductase (rxn01281_c0), EC 1.1.1.60
   NADP + Glycerate ⇌ NADPH + H+ + Tartronate semialdehyde  (cytosol_0)
   Genes: SO2771 or SO2771

3. isocitrate glyoxylate lyase succinate forming (rxn00336_c0), EC 4.1.3.1
   Isocitrate ⇌ Succinate + Glyoxalate  (cytosol_0)
   Genes: SO1484

4. 4 hydroxy 2 oxoglutarate glyoxylate lyase pyruvate forming (rxn00328_c0), EC 4.1.3.16, 4.1.3.42
   4-Hydroxy-2-oxoglutarate ⇌ Pyruvate + Glyoxalate  (cytosol_0)
   Genes: (SO2486 and SO2486) or SO2486

5. 2 oxoglutarate glyoxylate succinaldehydetransferase decarboxylating (rxn00332_c0), EC 2.2.1.5
   CO2 + 2-Hydroxy-3-oxoadipate ⇌ 2-Oxoglutarate + Glyoxalate + H+  (cytosol_0)
   Genes: SO4573

6. L-Glutamate:ferredoxin oxidoreductase (transaminating) (rxn12822_c0), EC 1.4.7.1
   2 L-Glutamate + 2 Oxidizedferredoxin ⇌ 2-Oxoglutarate + L-Glutamine + 2 H+ + 2 Reducedferredoxin  (cytosol_0)
   Genes: SO0750

7. rxn03440 (rxn03440_c0), EC 4.2.1.148
   L-erythro-3-Methylmalyl-CoA ⇌ H2O + Mesaconyl-CoA  (cytosol_0)
   Genes: SO0021 or SO3088 or SO0572 or SO3908

8. hydrogen-peroxide:hydrogen-peroxide oxidoreductase (rxn00006_c0), EC 1.11.1.21, 1.11.1.6
   2 H2O2 → 2 H2O + O2  (cytosol_0)
   Genes: (SO1070 or SO4405 or SO0725) or (SO0725 or SO1070 or SO4405)

9. Oxalate:CoA ligase (AMP-forming) (rxn01135_c0), EC 6.2.1.8
   ATP + CoA + Oxalate ⇌ PPi + AMP + Oxalyl-CoA  (cytosol_0)
   Genes: SO1321

10. 10-Formyltetrahydrofolate amidohydrolase (rxn00691_c0), EC 3.5.1.10
   H2O + 10-Formyltetrahydrofolate → Formate + H+ + Tetrahydrofolate  (cytosol_0)
   Genes: SO1624

11. Formate:NAD+ oxidoreductase (rxn00371_c0), EC 1.17.1.9, 1.2.1.2
   NAD + Formate → NADH + CO2  (cytosol_0)
   Genes: SO0103 or SO0101 or SO0102 or (SO4503 or SO0107)

12. glycine synthase (rxn00908_c0), EC 1.4.4.2, 1.8.1.4, 2.1.2.10
   NAD + Glycine + Tetrahydrofolate ⇌ NADH + CO2 + NH3 + 5-10-Methylenetetrahydrofolate  (cytosol_0)
   Genes: SO2761

13. 2-Phosphoglycolate phosphohydrolase (rxn00980_c0), EC 3.1.3.18
   H2O + 2-Phosphoglycolate → Phosphate + Glycolate  (cytosol_0)
   Genes: SO0293

14. hydroxypyruvate carboxy lyase glycolaldehyde forming (rxn01014_c0), EC 4.1.1.40
   H+ + Hydroxypyruvate ⇌ CO2 + Glycolaldehyde  (cytosol_0)
   Genes: SO0083

Genes: SO2771, SO1484, SO0021, SO3088, SO0572, SO3908, SO1070, SO4405, SO0725, SO1321, SO2761, SO2486, SO1624, SO0750, SO0103, SO0101, SO0102, SO4503, SO0107, SO0293, SO4573, SO0083